Selenoamino acid metabolism in an organism or community that the file does not name
Subsystem of SRR9221948.asm1 (Gibbons-Lab/2021_microbiome_course_data), a genome-scale metabolic model of an organism or community that the file does not name. It holds 6 reactions and 6 genes.
The model file names no subsystems; reactions are grouped by the subsystem or pathway that their identifiers have in BiGG, VMH, KEGG or MetaCyc, so a group may be only a fragment of its pathway.

reaction | equation | compartment | EC | gene rule | PMID
SEAHCYSHYD: Se-Adenosylselenohomocysteine hydrolase | H2O + Se-Adenosylselenohomocysteine → Adenosine + Selenohomocysteine | cytosol | 3.3.1.1 | k141_61_165 | -
SEAHCYSHYD_1: Se-Adenosylselenohomocysteine hydrolase | H2O + Se-Adenosylselenohomocysteine ⇌ Adenosine + Selenohomocysteine | cytosol | 3.3.1.1 | k141_61_165 | -
SELADT: Selenate adenylyltransferase | ATP + H+ + Selenate → Adenylylselenate + Diphosphate | cytosol | 2.7.7.4 | k141_141_24 or (k141_141_25 and k141_141_26) | -
ADSELK: Adenylyl-selenate kinase | Adenylylselenate + ATP → 3'-Phosphoadenylylselenate + ADP + H+ | cytosol | 2.7.1.25 | k141_141_24 or (k141_141_25 and k141_141_26) | -
ACSERL: O3-Acetyl-L-serine acetate-lyase (adding hydrogen sulfide), cytosol | O-Acetyl-L-serine + Selenide → Acetate + Selenocysteine | cytosol | 2.5.1.47 | k141_173_41 | -
SELCYSLY3: Selenocysteine lyase (nadph) | Nicotinamide adenine dinucleotide phosphate - reduced + Selenocysteine → L-Alanine + Nicotinamide adenine dinucleotide phosphate + Selenide | cytosol | - | k141_109_47 | -

Genes: k141_173_41, k141_141_24, k141_141_25, k141_141_26, k141_61_165, k141_109_47